AGORA2 Staphylococcus aureus M1320: genome-scale metabolic model of Staphylococcus aureus M1320 (version 2.01)
AGORA2 reconstructs the metabolism of human-associated microbes: drafts from KBase/ModelSEED refined with the DEMETER pipeline (Heinken et al. 2023, PMID 36658342).

The model has 1391 reactions, 1158 metabolites and 831 genes. Metabolites by compartment: cytosol 998, extracellular space 160.

Subsystems (reactions, genes):
- Transport, extracellular: 184, 150
- Exchange/demand reaction: 177, 112
- Glycerophospholipid metabolism: 160, 22
- Fatty acid synthesis: 124, 11
- Cell wall biosynthesis: 74, 31
- Nucleotide interconversion: 67, 30
- Valine, leucine, and isoleucine metabolism: 33, 26
- Glycolysis/gluconeogenesis: 33, 33
- Ubiquinone and other terpenoid-quinone biosynthesis: 24, 12
- Arginine and proline metabolism: 24, 25
- Folate metabolism: 24, 18
- Pyrimidine synthesis: 23, 14
- Pyruvate metabolism: 22, 27
- Glycine, serine, alanine, and threonine metabolism: 22, 23
- Citric acid cycle: 21, 21
- Pentose phosphate pathway: 20, 19
- Methionine and cysteine metabolism: 19, 22
- Peptide metabolism: 18, 3
- Histidine metabolism: 17, 15
- Vitamin B2 metabolism: 14, 13
- Aminosugar metabolism: 13, 16
- Reactions with no subsystem: 13, 19
- Thiamine metabolism: 12, 9
- Vitamin B12 metabolism: 11, 3
- CoA synthesis: 11, 11
- Purine synthesis: 11, 12
- Phenylalanine metabolism: 11, 11
- Purine catabolism: 10, 9
- Heme synthesis: 10, 10
- Pyrimidine catabolism: 10, 4
- NAD metabolism: 10, 8
- Galactose metabolism: 9, 6
- Tryptophan metabolism: 9, 14
- Fatty acid oxidation: 9, 8
- Alanine and aspartate metabolism: 8, 9
- Terpenoid backbone biosynthesis: 8, 5
- Lysine metabolism: 7, 7
- Glutamate metabolism: 7, 10
- Glyoxylate and dicarboxylate metabolism: 7, 9
- Glutathione metabolism: 6, 4
- Urea cycle: 6, 7
- Cholesterol metabolism: 6, 5
- Fructose and mannose metabolism: 6, 6
- Propanoate metabolism: 5, 7
- Butanoate metabolism: 5, 6
- Squalene and cholesterol synthesis: 5, 5
- Starch and sucrose metabolism: 5, 3
- Unassigned: 5, 4
- Beta-alanine metabolism: 4, 3
- Drug metabolism: 4, 3
- Nucleotide salvage pathway: 4, 4
- Biotin metabolism: 4, 5
- Pentose and glucuronate interconversions: 3, 3
- Tetrahydrobiopterin metabolism: 3, 2
- Naphthalene degradation: 3, 1
- Inositol phosphate metabolism: 3, 1
- Tyrosine metabolism: 3, 4
- ROS detoxification: 3, 8
- Polycyclic aromatic hydrocarbon degradation: 2, 1
- Vitamin B6 metabolism: 2, 3
- Aminobenzoate degradation: 2, 2
- Methane metabolism: 2, 2
- Oxidative phosphorylation: 2, 5
- tRNA Charging: 2, 2
- Nitrogen metabolism: 2, 1
- Sulfur metabolism: 2, 4
- Benzoate degradation: 1, 1
- Miscellaneous: 1, 0
- Selenoamino acid metabolism: 1, 1
- Biosynthesis of siderophore group nonribosomal peptides: 1, 1
- Lipoate metabolism: 1, 2
- Others: 1, 1